One subsystem of Yersinia pestis Pestoides F SEED model (ModelSEED/ProjectNotebooks), a genome-scale metabolic model of Yersinia pestis Pestoides F: 26 reactions and 15 genes.

1. (3R)-3-Hydroxybutanoyl-[acyl-carrier-protein] hydro-lyase, EC 2.3.1.85
   (R)-3-Hydroxydecanoyl-[acyl-carrier protein] <-> H2O + (2E)-Decenoyl-[acp]  (cytosol)
   Genes: peg.1608 or peg.1721

2. (3R)-3-Hydroxybutanoyl-[acyl-carrier-protein] hydro-lyase, EC 2.3.1.85
   D-3-Hydroxyhexanoyl-[acp] <-> H2O + (2E)-Hexenoyl-[acp]  (cytosol)
   Genes: peg.1608 or peg.1721

3. (3R)-3-Hydroxyoctanoyl-[acyl-carrier-protein]:NADP+ oxidoreductase, EC 1.1.1.100
   NADP + (R)-3-Hydroxyoctanoyl-[acyl-carrier protein] <-> NADPH + H+ + 3-oxooctanoyl-acp  (cytosol)
   Genes: peg.1895

4. (3R)-3-Hydroxypalmitoyl-[acyl-carrier-protein] hydro-lyase, EC 2.3.1.85
   HMA <-> H2O + (2E)-Tetradecenoyl-[acp]  (cytosol)
   Genes: peg.1608 or peg.1721

5. (3R)-3-Hydroxybutanoyl-[acyl-carrier-protein] hydro-lyase, EC 2.3.1.85
   (R)-3-Hydroxyoctanoyl-[acyl-carrier protein] <-> H2O + (2E)-Octenoyl-[acp]  (cytosol)
   Genes: peg.1608 or peg.1721

6. (3R)-3-Hydroxytetradecanoyl-[acyl-carrier-protein]:NADP+, EC 1.1.1.100
   NADP + HMA <-> NADPH + H+ + 3-oxotetradecanoyl-acp  (cytosol)
   Genes: peg.1895

7. (3R)-3-Hydroxyhexanoyl-[acyl-carrier-protein]:NADP+ oxidoreductase, EC 1.1.1.100
   NADP + D-3-Hydroxyhexanoyl-[acp] <-> NADPH + H+ + 3-Oxohexanoyl-[acp]  (cytosol)
   Genes: peg.1895

8. (3R)-3-Hydroxybutanoyl-[acyl-carrier protein]:NADP+ oxidoreductase, EC 1.1.1.100
   NADP + (R)-3-Hydroxybutanoyl-[acyl-carrier protein] <-> NADPH + H+ + Acetoacetyl-ACP  (cytosol)
   Genes: peg.1895

9. (3R)-3-Hydroxydecanoyl-[acyl-carrier-protein]:NADP+ oxidoreductase, EC 1.1.1.100
   NADP + (R)-3-Hydroxydecanoyl-[acyl-carrier protein] <-> NADPH + H+ + 3-oxodecanoyl-acp  (cytosol)
   Genes: peg.1895

10. (3R)-3-Hydroxypalmitoyl-[acyl-carrier-protein] hydro-lyase, EC 2.3.1.85
   R-3-hydroxypalmitoyl-acyl-carrierprotein- <-> H2O + (2E)-Hexadecenoyl-[acp]  (cytosol)
   Genes: peg.1608 or peg.1721

11. (3R)-3-Hydroxybutanoyl-[acyl-carrier-protein] hydro-lyase, EC 4.2.1.58
   (R)-3-Hydroxybutanoyl-[acyl-carrier protein] <-> H2O + But-2-enoyl-[acyl-carrier protein]  (cytosol)
   Genes: peg.1608 or peg.1721

12. (3R)-3-Hydroxydodecanoyl-[acyl-carrier-protein]:NADP+ oxidoreductase, EC 1.1.1.100
   NADP + D-3-Hydroxydodecanoyl-[acp] <-> NADPH + H+ + 3-oxododecanoyl-acp  (cytosol)
   Genes: peg.1895

13. CoA:apo-[acyl-carrier-protein] pantetheinephosphotransferase, EC 2.7.8.7
   CoA + apo-ACP <-> Adenosine 3-5-bisphosphate + ACP  (cytosol)
   Genes: peg.1613

14. acetyl-CoA:[acyl-carrier-protein] S-acetyltransferase, EC 2.3.1.38
   Acetyl-CoA + ACP <-> CoA + Acetyl-ACP  (cytosol)
   Genes: (peg.1252 and peg.1893) or (peg.1893 and peg.1897)

15. Acyl-[acyl-carrier-protein]:malonyl-[acyl-carrier-protein], EC 2.3.1.41
   H+ + Malonyl-acyl-carrierprotein- + Acetyl-ACP -> CO2 + Acetoacetyl-ACP + ACP  (cytosol)
   Genes: (peg.1252 and peg.1893) or (peg.1893 and peg.1897) or peg.2039

16. malonyl-ACP:[acyl-carrier-protein] transferase, EC 2.3.1.0
   Malonyl-CoA + ACP <-> CoA + Malonyl-acyl-carrierprotein-  (cytosol)
   Genes: peg.1581 or peg.1896

17. Decanoyl-[acyl-carrier protein]:malonyl-[acyl-carrier-protein], EC 2.3.1.41
   H+ + Decanoyl-ACP + Malonyl-acyl-carrierprotein- -> CO2 + 3-oxododecanoyl-acp + ACP  (cytosol)
   Genes: (peg.1252 and peg.1893) or (peg.1893 and peg.1897) or peg.2039

18. butyryl-[acyl-carrier protein]:malonyl-[acyl-carrier-protein], EC 2.3.1.41
   H+ + Butyryl-ACP + Malonyl-acyl-carrierprotein- -> CO2 + 3-Oxohexanoyl-[acp] + ACP  (cytosol)
   Genes: (peg.1252 and peg.1893) or (peg.1893 and peg.1897) or peg.2039

19. Tetradecanoyl-[acyl-carrier protein]:malonyl-[acyl-carrier-protein], EC 2.3.1.41
   H+ + Myristoyl-ACP + Malonyl-acyl-carrierprotein- -> CO2 + 3-oxohexadecanoyl-acp + ACP  (cytosol)
   Genes: (peg.1252 and peg.1893) or (peg.1893 and peg.1897) or peg.2039

20. (3R)-3-Hydroxypalmitoyl-[acyl-carrier-protein]:NADP+ oxidoreductase, EC 1.1.1.100
   NADP + R-3-hydroxypalmitoyl-acyl-carrierprotein- <-> NADPH + H+ + 3-oxohexadecanoyl-acp  (cytosol)
   Genes: peg.1895

21. hexanoyl-[acyl-carrier protein]:malonyl-[acyl-carrier-protein], EC 2.3.1.41
   H+ + Hexanoyl-ACP + Malonyl-acyl-carrierprotein- -> CO2 + 3-oxooctanoyl-acp + ACP  (cytosol)
   Genes: (peg.1252 and peg.1893) or (peg.1893 and peg.1897) or peg.2039

22. dodecanoyl-[acyl-carrier-protein]:malonyl-[acyl-carrier-protein], EC 2.3.1.41
   H+ + Dodecanoyl-ACP + Malonyl-acyl-carrierprotein- -> CO2 + 3-oxotetradecanoyl-acp + ACP  (cytosol)
   Genes: (peg.1252 and peg.1893) or (peg.1893 and peg.1897) or peg.2039

23. Octanoyl-[acyl-carrier protein]:malonyl-[acyl-carrier-protein], EC 2.3.1.41
   H+ + Octanoyl-ACP + Malonyl-acyl-carrierprotein- -> CO2 + 3-oxodecanoyl-acp + ACP  (cytosol)
   Genes: (peg.1252 and peg.1893) or (peg.1893 and peg.1897) or peg.2039

24. (3R)-3-Hydroxybutanoyl-[acyl-carrier-protein] hydro-lyase, EC 2.3.1.85
   D-3-Hydroxydodecanoyl-[acp] <-> H2O + (2E)-Dodecenoyl-[acp]  (cytosol)
   Genes: peg.1608 or peg.1721

25. Acetyl-CoA:carbon-dioxide ligase (ADP-forming), EC 6.4.1.2
   Acetyl-CoA + Carboxybiotin-carboxyl-carrier protein <-> Malonyl-CoA + Holo-[carboxylase]  (cytosol)
   Genes: peg.1716 and peg.2028

26. biotin-carboxyl-carrier-protein:carbon-dioxide ligase (ADP-forming), EC 6.3.4.14
   ATP + H2CO3 + Holo-[carboxylase] <-> ADP + Phosphate + H+ + Carboxybiotin-carboxyl-carrier protein  (cytosol)
   Genes: peg.3319 and peg.439 and peg.440

Genes: peg.1608, peg.1721, peg.1895, peg.1252, peg.1893, peg.1897, peg.2039, peg.1716, peg.2028, peg.1613, peg.3319, peg.439, peg.440, peg.1581, peg.1896

Subsystem: Fatty Acid Biosynthesis FASII